40041.89 (emmamglass/Bacterial_Pathogens_GENRE_Database): Pentose phosphate pathway
Organism: Streptococcus equi subsp. zooepidemicus
15 reactions and 26 genes.
The model file names no subsystems; reactions are grouped by the subsystem or pathway that their identifiers have in BiGG, VMH, KEGG or MetaCyc, so a group may be only a fragment of its pathway.
Gene identifiers with a prefix, such as salx:SALLE_v1c03860, appear to be sequence matches in KEGG and can belong to other species.

- Ribose 1-phosphate ⇌ alpha-D-Ribose 5-phosphate in the cytosol. Phosphoglucomutase (EC 5.4.2.2, 5.4.2.7), encoded by salx:SALLE_v1c03860 or sezo:SeseC_00740 or seu:SEQ_1067 or seq:SZO_08080.
- D-Xylulose5-phosphate + alpha-D-Ribose 5-phosphate ⇌ Sedoheptulose7-phosphate + Glyceraldehyde3-phosphate in the cytosol. Transketolase (EC 2.2.1.1), encoded by apv:Apar_0129 or seq:SZO_01130 or sez:Sez_1600 or seq:SZO_01120.
- D-Xylulose5-phosphate + D-Erythrose4-phosphate ⇌ Glyceraldehyde3-phosphate + 6-O-phosphonato-beta-D-fructofuranose in the cytosol. D-Fructose 6-phosphate:D-glyceraldehyde-3-phosphate glycolaldehyde transferase (EC 2.2.1.1), encoded by apv:Apar_0129 or seq:SZO_01130 or sez:Sez_1600 or seq:SZO_01120.
- deoxyribose-5-phosphate ⇌ Acetaldehyde + Glyceraldehyde3-phosphate in the cytosol. 2-Deoxy-D-Ribose-5-Phosphate Acetaldehyde-Lyase (D-Glyceraldehyde-3-Phosphate-Forming) (EC 4.1.2.4), encoded by sez:Sez_0934.
- Glyceraldehyde3-phosphate + Sedoheptulose7-phosphate ⇌ D-fructose-6-phosphate + D-Erythrose4-phosphate in the cytosol. Transaldolase (EC 2.2.1.2), encoded by sez:Sez_1807 or seu:SEQ_1819.
- 2-Keto-3-deoxy-6-phosphogluconate ⇌ Pyruvate + Glyceraldehyde3-phosphate in the cytosol. 2-Dehydro-3-Deoxy-D-Gluconate-6-Phosphate D-Glyceraldehyde-3-Phosphate-Lyase (EC 4.1.2.-, 4.1.2.14), encoded by sez:Sez_1300 or sez:Sez_0688.
- D-arabino-6-Phospho-hex-3-ulose ⇌ 6-O-phosphonato-beta-D-fructofuranose in the cytosol. D-Arabino-Hex-3-Ulose-6-Phosphate Isomerase (EC 5.3.1.27), encoded by beo:BEH_12935.
- D-Ribose + ATP ⇌ ADP + H+ + ribose-5-phosphate in the cytosol. Ribokinase (EC 2.7.1.15), encoded by seq:SZO_15150 or thq:T2812B_09120 or mbj:KQ51_01759.
- ATP + ribose-5-phosphate ⇌ AMP + H+ + PRPP in the cytosol. 5-phosphoribose pyrophosphorylase (EC 2.7.6.1), encoded by sez:Sez_1047 or sez:Sez_0019.
- ribose-5-phosphate ⇌ D-Ribulose5-phosphate in the cytosol. 5-phosphoribose isomerase (EC 5.3.1.6), encoded by sez:Sez_1165 or sde:Sde_0612.
- 6-Phospho-D-gluconate + NADP ⇌ D-Ribulose5-phosphate + NADPH + CO2 in the cytosol. Phosphogluconate Dehydrogenase (Decarboxylating) (EC 1.1.1.351, 1.1.1.44), encoded by snu:SPNA45_01674 or elb:VO54_00018.
- D-Ribulose5-phosphate ⇌ D-Xylulose5-phosphate in the cytosol. Erythrose-4-Phosphate Epimerase (EC 5.1.3.1), encoded by seu:SEQ_0334.
- ATP + 2-keto-3-deoxygluconate ⇌ 2-Dehydro-3-deoxy-D-galactonate 6-phosphate + ADP + H+ in the cytosol. ATP:2-dehydro-3-deoxy-D-gluconate 6-phosphotransferase (EC 2.7.1.45), encoded by sez:Sez_1301 or sez:Sez_0685.
- deoxyribose-1-phosphate ⇌ deoxyribose-5-phosphate in the cytosol. 2-Deoxy-D-ribose 1-phosphate 1,5-phosphomutase (EC 5.4.2.7), encoded by seq:SZO_08080.
- deoxyribose-5-phosphate + ADP + H+ ⇌ Thyminose + ATP in the cytosol. Deoxyribokinase (EC 2.7.1.15), encoded by seq:SZO_15150 or thq:T2812B_09120 or mbj:KQ51_01759.

Genes: salx:SALLE_v1c03860, sezo:SeseC_00740, seu:SEQ_1067, seq:SZO_08080, seq:SZO_15150, thq:T2812B_09120, mbj:KQ51_01759, apv:Apar_0129, seq:SZO_01130, sez:Sez_1600, seq:SZO_01120, sez:Sez_1047, sez:Sez_0019, sez:Sez_1301, sez:Sez_0685, snu:SPNA45_01674, elb:VO54_00018, sez:Sez_0934, sez:Sez_1807, seu:SEQ_1819, beo:BEH_12935, sez:Sez_1165, sde:Sde_0612, sez:Sez_1300, sez:Sez_0688, seu:SEQ_0334